AGORA2 Escherichia coli O104 H4 str C227 11: Propanoate metabolism
Organism: Escherichia coli O104 H4 str C227 11
19 reactions and 34 genes.

1. 2-Hydroxybutyrate:NAD+ Oxidoreductase (2HBO), EC 1.1.1.27
   2-Hydroxybutyrate + NAD+ ⇌ 2-Oxobutanoate + H+ + NADH  (cytosol)
   Genes: C22711_RS16840
   Rhea 36374; KEGG R01000; MetaNetX MNXR94796

2. 2-Oxobutanoate formate lyase (OBTFL), EC 2.3.1.54
   2-Oxobutanoate + CoA → Formate + Propanoyl-CoA  (cytosol)
   Genes: (C22711_RS05985 or C22711_RS25960 or C22711_RS05565 or C22711_RS15490) or C22711_RS15490
   MetaNetX MNXR3938

3. Acylyl-CoA reductase (ACOAR)
   H+ + NADPH + acryloyl-CoA(4-) ⇌ NADP+ + Propanoyl-CoA  (cytosol)
   Genes: WP_001281381.1

4. 2-Methylcitrate Synthase (MCITS), EC 2.3.3.5
   H2O + Oxaloacetate + Propanoyl-CoA → 2-methylcitrate(3-) + CoA + H+  (cytosol)
   Genes: (C22711_RS24800 or WP_001285908.1) or (C22711_RS29485 or C22711_RS24700)
   Rhea 23783; KEGG R00931; MetaNetX MNXR101417

5. 2-methylcitrate dehydratase (MCITD), EC 4.2.1.79
   2-methylcitrate(3-) → (Z)-but-2-ene-1,2,3-tricarboxylate + H2O  (cytosol)
   Genes: WP_001275861.1 or C22711_RS24805
   MetaNetX MNXR33677

6. 2-methylisocitrate dehydratase (MICITD), EC 4.2.1.99
   (Z)-but-2-ene-1,2,3-tricarboxylate + H2O → (2S,3R)-3-hydroxybutane-1,2,3-tricarboxylate  (cytosol)

7. methylisocitrate lyase (MCITL2), EC 4.1.3.30
   (2S,3R)-3-hydroxybutane-1,2,3-tricarboxylate ⇌ Pyruvate + Succinate  (cytosol)
   Genes: WP_000052202.1 or C22711_RS24795
   MetaNetX MNXR3442

8. Malonyl CoA pyruvate carboxytransferase (MALCOAPYRCT)
   Malonyl-CoA + Pyruvate ⇌ Acetyl-CoA + Oxaloacetate  (cytosol)
   Genes: C22711_RS08460 or WP_000013042.1
   MetaNetX MNXR14578

9. S 2 Methyl 3 oxopropanoyl CoA pyruvate carboxyltransferase (PYRCT)
   (S)-methylmalonyl-CoA(5-) + Pyruvate ⇌ Oxaloacetate + Propanoyl-CoA  (cytosol)
   Genes: C22711_RS08460 or WP_000013042.1
   MetaNetX MNXR84576

10. Propanoyl-CoA:acetyl-CoA C-acyltransferase (PPCOACAT)
   choloyl-CoA(4-) + Propanoyl-CoA ⇌ 3alpha,7alpha,12alpha-trihydroxy-24-oxo-5beta-cholestan-26-oyl-CoA(4-) + CoA  (cytosol)
   Genes: C22711_RS24845 or WP_001386606.1

11. Phosphate acetyltransferase (PTA2), EC 2.3.1.8
   phosphate + Propanoyl-CoA → CoA + Propanoyl phosphate  (cytosol)
   Genes: C22711_RS01690 or WP_000086722.1
   MetaNetX MNXR4501

12. Propionate kinase (PPAKr), EC 2.7.2.1
   ADP + Propanoyl phosphate ⇌ ATP + Propionate  (cytosol)
   Genes: (C22711_RS15495 or C22711_RS01695 or WP_000095707.1) or (C22711_RS15495 or WP_001352528.1) or (C22711_RS15495 or WP_001352528.1)
   MetaNetX MNXR4375

13. Acetate Coenzyme A Ligase (ADP-Forming) (ACCOAL), EC 6.2.1.13
   ATP + CoA + Propionate → ADP + phosphate + Propanoyl-CoA  (cytosol)
   Genes: (C22711_RS24355 or WP_000078239.1) and C22711_RS24810
   MetaNetX MNXR95221

14. Acetyl Coenzyme A Synthase (Propionate) (ACS2), EC 6.2.1.17
   ATP + CoA + Propionate → AMP + Propanoyl-CoA + Diphosphate  (cytosol)
   Genes: C22711_RS24810
   MetaNetX MNXR95222

15. 3-Hydroxypropionate Dehydrogenase (3HPPD), EC 1.1.1.59
   3-hydroxypropionate + NAD+ ⇌ H+ + 3-oxopropanoate + NADH  (cytosol)
   Genes: C22711_RS14145
   MetaNetX MNXR161

16. 3-Oxopropanoate:NADP+ oxidoreductase (decarboxylating, CoA-acetylating) (MMSAD5)
   CoA + 3-oxopropanoate + NADP+ ⇌ H+ + Malonyl-CoA + NADPH  (cytosol)
   Genes: WP_001289162.1
   MetaNetX MNXR8994

17. Acetoacetyl Coenzyme A:Acetate Coa-Transferase (AACOAT), EC 6.2.1.16
   Acetoacetate + ATP + CoA → Acetoacetyl-CoA + AMP + Diphosphate  (cytosol)
   Genes: (WP_000758422.1 or C22711_RS12205) and unknown gene
   Rhea 16120; KEGG R01357; MetaNetX MNXR95136

18. Methylmalonyl-CoA mutase (MMM2r), EC 5.4.99.2
   Succinyl-CoA ⇌ (R)-methylmalonyl-CoA(5-)  (cytosol)
   Genes: C22711_RS23415 or WP_000064230.1
   MetaNetX MNXR3604

19. methylmalonyl-CoA epimerase (MME), EC 5.1.99.1
   (R)-methylmalonyl-CoA(5-) ⇌ (S)-methylmalonyl-CoA(5-)  (cytosol)
   Genes: WP_000904643.1
   MetaNetX MNXR83385

Genes: C22711_RS16840, C22711_RS14145, WP_000758422.1, C22711_RS12205, C22711_RS24355, WP_000078239.1, C22711_RS24810, WP_001281381.1, C22711_RS08460, WP_000013042.1, WP_001275861.1, C22711_RS24805, WP_000052202.1, C22711_RS24795, C22711_RS24800, WP_001285908.1, C22711_RS29485, C22711_RS24700, WP_000904643.1, C22711_RS23415, WP_000064230.1, WP_001289162.1, C22711_RS05985, C22711_RS25960, C22711_RS05565, C22711_RS15490, C22711_RS15495, C22711_RS01695, WP_000095707.1, WP_001352528.1, C22711_RS24845, WP_001386606.1, C22711_RS01690, WP_000086722.1